One subsystem of Shewanella_frigidimarina_NCIMB_400_SEED_model (yw595/SEED), a genome-scale metabolic model of Shewanella frigidimarina NCIMB 400: 20 reactions and 15 genes.

1. O-Acetyl-L-homoserine acetate-lyase (adding methanethiol), EC 2.5.1.49
   H2S2O3 + O-Acetyl-L-homoserine + trdrd <=> Acetate + Sulfite + Homocysteine + trdox  (cytosol)
   Genes: peg.3279

2. O-Acetyl-L-homoserine succinate-lyase (adding cysteine), EC 2.5.1.49
   L-Cysteine + O-Acetyl-L-homoserine <=> Acetate + Cystathionine  (cytosol)
   Genes: peg.3680

3. cysteine synthase (Thiosulfate), EC 4.2.99.8
   H2S2O3 + O-Acetyl-L-serine + trdrd <=> Acetate + Sulfite + L-Cysteine + trdox  (cytosol)
   Genes: peg.2570

4. O-Succinyl-L-homoserine succinate-lyase (adding cysteine), EC 4.2.99.9
   Succinate + Cystathionine <=> L-Cysteine + O-Succinyl-L-homoserine  (cytosol)
   Genes: peg.3680

5. O-Succinyl-L-homoserine succinate-lyase (adding cysteine), EC 2.5.1.48
   H2O + O-Succinyl-L-homoserine => NH3 + Succinate + H+ + 2-Oxobutyrate  (cytosol)
   Genes: peg.3680

6. O-Succinyl-L-homoserine succinate-lyase (adding cysteine), EC 2.5.1.48
   H2S + O-Succinyl-L-homoserine <=> Succinate + H+ + Homocysteine  (cytosol)
   Genes: peg.3279

7. 5-Methyltetrahydropteroyltri-L-glutamate:L-homocysteine, EC 2.1.1.14
   Homocysteine + 5-Methyltetrahydropteroyltri-L-glutamate <=> L-Methionine + Tetrahydropteroyltri-L-glutamate  (cytosol)
   Genes: peg.3708

8. ATP:L-methione S-adenosyltransferase, EC 2.5.1.6
   H2O + ATP + L-Methionine => Phosphate + PPi + S-Adenosyl-L-methionine  (cytosol)
   Genes: peg.672

9. 5-Methyltetrahydrofolate:L-homocysteine S-methyltransferase, EC 2.1.1.14
   Homocysteine + 5-Methyltetrahydrofolate <=> L-Methionine + Tetrahydrofolate  (cytosol)
   Genes: peg.908

10. S-(5-deoxy-D-ribos-5-yl)-L-homocysteine homocysteine-lyase, EC 4.4.1.21
   S-Ribosylhomocysteine <=> Homocysteine + 4-5-dihydroxy-2-3-pentanedione  (cytosol)
   Genes: peg.987

11. Cystathionine L-homocysteine-lyase (deaminating), EC 4.4.1.8
   H2O + Cystathionine => NH3 + Pyruvate + Homocysteine  (cytosol)
   Genes: peg.1689

12. 5-methyltetrahydrofolate:NAD+ oxidoreductase, EC 1.5.1.20
   NAD + 5-Methyltetrahydrofolate <=> NADH + H+ + 5-10-Methylenetetrahydrofolate  (cytosol)
   Genes: peg.3676

13. 5-methyltetrahydrofolate:NADP+ oxidoreductase, EC 1.5.1.20
   NADP + 5-Methyltetrahydrofolate <=> NADPH + H+ + 5-10-Methylenetetrahydrofolate  (cytosol)
   Genes: peg.3676

14. L-Homoserine:NADP+ oxidoreductase, EC 1.1.1.3
   NADP + L-Homoserine <=> NADPH + H+ + L-Aspartate4-semialdehyde  (cytosol)
   Genes: (peg.3019) or (peg.3679)

15. O-Acetyl-L-homoserine acetate-lyase (adding methanethiol), EC 2.5.1.49
   H2S + O-Acetyl-L-homoserine => Acetate + H+ + Homocysteine  (cytosol)
   Genes: peg.3279

16. serine O-acetyltransferase, EC 2.3.1.30
   Acetyl-CoA + L-Serine => CoA + O-Acetyl-L-serine  (cytosol)
   Genes: peg.2526

17. O3-Acetyl-L-serine acetate-lyase (adding hydrogen sulfide), EC 2.5.1.65
   H2S + O-Acetyl-L-serine => Acetate + H+ + L-Cysteine  (cytosol)
   Genes: peg.2570

18. ATP:L-homoserine O-phosphotransferase, EC 2.7.1.39
   ATP + L-Homoserine <=> ADP + O-Phospho-L-homoserine  (cytosol)
   Genes: peg.3018

19. S-Adenosyl-L-homocysteine homocysteinylribohydrolase, EC 3.2.2.9
   H2O + S-Adenosyl-homocysteine <=> Adenine + S-Ribosylhomocysteine  (cytosol)
   Genes: peg.3081

20. Succinyl-CoA:L-homoserine O-succinyltransferase, EC 2.3.1.46
   Succinyl-CoA + L-Homoserine => CoA + O-Succinyl-L-homoserine  (cytosol)
   Genes: peg.1391

Genes: peg.3279, peg.3676, peg.3708, peg.3019, peg.3679, peg.3680, peg.2526, peg.2570, peg.3018, peg.1689, peg.3081, peg.987, peg.672, peg.908, peg.1391

Subsystem: Methionine Biosynthesis